AGORA2 Escherichia coli KTE84: Methane metabolism
Organism: Escherichia coli KTE84
5 reactions and 6 genes.

1. 6-phospho-3-hexuloisomerase, EC 5.3.1.27
   D-arabino-6-Phospho-hex-3-ulose <-> D-Fructose 6-phosphate  (cytosol)
   Genes: WP_000339042.1 or (WP_001149592.1 or A1W3_RS01765)
   MetaNetX MNXR85335

2. alpha,beta-Dihydroxyethyl-TPP:formaldehyde glycolaldehydetransferase
   alpha,beta-Dihydroxyethyl-ThDP + formaldehyde <-> glycerone + proton + Thiamine diphosphate  (cytosol)
   Genes: WP_000006816.1

3. D-Xylulose-5-phosphate:formaldehyde glycolaldehydetransferase
   formaldehyde + D-xylulose 5-phosphate(2-) <-> glycerone + Glyceraldehyde 3-phosphate  (cytosol)
   Genes: WP_000006816.1

4. formaldehyde dehydrogenase, EC 1.1.1, 1.1.1.284
   hydroxymethylglutathione + Nicotinamide adenine dinucleotide <-> S-formylglutathionate(1-) + proton + Nicotinamide adenine dinucleotide - reduced  (cytosol)
   Genes: WP_000842109.1 or A1W3_RS16985
   MetaNetX MNXR2062

5. S-(hydroxymethyl)glutathione:NADP+ oxidoreductase, EC 1.1.1.284
   S-(hydroxymethyl)glutathione(1-) + Nicotinamide adenine dinucleotide phosphate <-> S-formylglutathionate(1-) + proton + Nicotinamide adenine dinucleotide phosphate - reduced  (cytosol)
   Genes: A1W3_RS16985 or WP_000842109.1
   MetaNetX MNXR8605

Genes: WP_000339042.1, WP_001149592.1, A1W3_RS01765, WP_000006816.1, WP_000842109.1, A1W3_RS16985